LWP-GS in an organism or community that the file does not name
Subsystem of miBC2022_Adlercreutzia_murintestinalis_DSM112345-draft (thh32/MiMiC2), a genome-scale metabolic model of an organism or community that the file does not name. It holds 5 reactions and 3 genes.

- NADP + 5-10-Methylenetetrahydrofolate ⇌ NADPH + 5-10-Methenyltetrahydrofolate in the cytosol. 5,10-methylenetetrahydrofolate:NADP+ oxidoreductase (EC 1.5.1.5), encoded by NODE_2_length_128759_cov_15.094683_68011_68853.
- H2O + 5-10-Methenyltetrahydrofolate ⇌ H+ + 10-Formyltetrahydrofolate in the cytosol. 5,10-Methenyltetrahydrofolate 5-hydrolase(decyclizing) (EC 3.5.4.9), encoded by NODE_2_length_128759_cov_15.094683_68011_68853.
- CO2 + H+ + 2 Reducedferredoxin → Formate + 2 Oxidizedferredoxin in the cytosol. formate dehydrogenase (ferredoxin) (EC 1.17.99.7), encoded by NODE_11_length_80567_cov_14.797304_18323_20464.
- ATP + Formate + Tetrahydrofolate → ADP + Phosphate + 10-Formyltetrahydrofolate in the cytosol. Formate:tetrahydrofolate ligase (ADP-forming) (EC 6.3.4.3), encoded by NODE_2_length_128759_cov_15.094683_65223_66902.
- H+ + Formate → CO2 + H2 in the cytosol. formate dehydrogenase (hydrogenase) (EC 1.17.99.7), encoded by NODE_11_length_80567_cov_14.797304_18323_20464.

Genes: NODE_2_length_128759_cov_15.094683_65223_66902, NODE_2_length_128759_cov_15.094683_68011_68853, NODE_11_length_80567_cov_14.797304_18323_20464